One subsystem of Model Exported from COBRA Toolbox (davissineath/oncovirus-hpv), a genome-scale metabolic model of an organism or community that the file does not name: 16 reactions and 24 genes.
The model file names no subsystems; reactions are grouped by the subsystem or pathway that their identifiers have in BiGG, VMH, KEGG or MetaCyc, so a group may be only a fragment of its pathway.

1. ATP-Citrate lyase, EC 2.3.3.8, 4.1.3.6
   ATP(4-) + citrate(3-) + coenzyme A(4-) => acetyl-CoA(4-) + ADP(3-) + oxaloacetate(2-) + hydrogenphosphate  (cytoplasm)
   Genes: HGNC:115

2. malate dehydrogenase, EC 1.1.1.299, 1.1.1.37
   (S)-malate(2-) + NAD(1-) <=> proton + NADH(2-) + oxaloacetate(2-)  (cytoplasm)
   Genes: HGNC:17836 or HGNC:6970

3. aconitase, EC 4.2.1.3
   citrate(3-) <=> isocitrate(3-)  (cytoplasm)
   Genes: HGNC:117 or HGNC:6115

4. isocitrate dehydrogenase (NADP)
   isocitrate(3-) + NADP(3-) => 2-oxoglutarate(2-) + carbon dioxide + NADPH(4-)  (cytoplasm)
   Genes: HGNC:5382

5. Citrate lyase, EC 4.1.3.6
   citrate(3-) => acetate + oxaloacetate(2-)  (cytoplasm)

6. fumarase, EC 4.2.1.2
   fumarate(2-) + water <=> (S)-malate(2-)  (cytoplasm)
   Genes: HGNC:3700

7. Isocitrate dehydrogenase (NADP+), EC 1.1.1.42
   isocitrate(3-) + NADP(3-) => 2-oxoglutarate(2-) + carbon dioxide + NADPH(4-)  (peroxisome)
   Genes: HGNC:5382

8. succinate dehydrogenase, EC 1.3.5.1
   FAD + succinate(2-) <=> FADH2(2-) + fumarate(2-)  (mitochondrion)
   Genes: HGNC:10680 and HGNC:10681 and HGNC:10682 and HGNC:10683

9. fumarase, mitochondrial, EC 4.2.1.2
   fumarate(2-) + water <=> (S)-malate(2-)  (mitochondrion)
   Genes: HGNC:3700

10. malate dehydrogenase, mitochondrial, EC 1.1.1.299, 1.1.1.37
   (S)-malate(2-) + NAD(1-) <=> proton + NADH(2-) + oxaloacetate(2-)  (mitochondrion)
   Genes: HGNC:6970 or HGNC:6971

11. citrate synthase, EC 2.3.3.1, 2.3.3.16, 2.3.3.3
   acetyl-CoA(4-) + water + oxaloacetate(2-) => citrate(3-) + coenzyme A(4-) + proton  (mitochondrion)
   Genes: HGNC:2422

12. Aconitate hydratase, EC 4.2.1.3
   citrate(3-) <=> isocitrate(3-)  (mitochondrion)
   Genes: HGNC:117 or HGNC:118

13. Isocitrate dehydrogenase (NAD+), EC 1.1.1.286, 1.1.1.41
   isocitrate(3-) + NAD(1-) => 2-oxoglutarate(2-) + carbon dioxide + NADH(2-)  (mitochondrion)
   Genes: HGNC:5384 and HGNC:5385 and HGNC:5386

14. 2-oxoglutarate dehydrogenase, EC 1.2.1.52, 1.2.4.2, 1.8.1.4
   2-oxoglutarate(2-) + coenzyme A(4-) + NAD(1-) => carbon dioxide + NADH(2-) + succinyl-CoA(5-)  (mitochondrion)
   Genes: HGNC:21350 and HGNC:2898 and HGNC:2911 and HGNC:8124

15. Succinate--CoA ligase (GDP-forming), EC 6.2.1.4
   coenzyme A(4-) + GTP(4-) + succinate(2-) <=> GDP(3-) + hydrogenphosphate + succinyl-CoA(5-)  (mitochondrion)
   Genes: HGNC:11449 and HGNC:11450

16. Succinate--CoA ligase (ADP-forming), EC 6.2.1.5
   ATP(4-) + coenzyme A(4-) + succinate(2-) <=> ADP(3-) + hydrogenphosphate + succinyl-CoA(5-)  (mitochondrion)
   Genes: HGNC:11448 and HGNC:11449

Genes: HGNC:115, HGNC:117, HGNC:6115, HGNC:118, HGNC:21350, HGNC:2898, HGNC:2911, HGNC:8124, HGNC:2422, HGNC:3700, HGNC:5384, HGNC:5385, HGNC:5386, HGNC:5382, HGNC:17836, HGNC:6970, HGNC:6971, HGNC:10680, HGNC:10681, HGNC:10682, HGNC:10683, HGNC:11449, HGNC:11450, HGNC:11448

Subsystem: Citric Acid Cycle